Limosilactobacillus_ingluviei_MAG_01__testmultiplegenomes.RAST.fbamodel (TheMEMOLab/SalmonMicrobialGenomeAtlas_SMGA): Pentose phosphate pathway
Organism: Limosilactobacillus ingluviei
11 reactions and 11 genes.
The model file names no subsystems; reactions are grouped by the subsystem or pathway that their identifiers have in BiGG, VMH, KEGG or MetaCyc, so a group may be only a fragment of its pathway.

reaction | equation | compartment | EC | gene rule | PMID
rxn01121_c0: D gluconate hydro lyase 2 dehydro 3 deoxy D gluconate forming | GLCN → H2O + 2-keto-3-deoxygluconate | cytosol_0 | 4.2.1.140, 4.2.1.39 | Limosilactobacillus_ingluviei_MAG_01__testmultiplegenomes.RAST.CDS.985 | -
rxn01476_c0: 6-Phospho-D-glucono-1,5-lactone lactonohydrolase | H2O + 6-phospho-D-glucono-1-5-lactone → H+ + 6-Phospho-D-gluconate | cytosol_0 | 3.1.1.31 | Limosilactobacillus_ingluviei_MAG_01__testmultiplegenomes.RAST.CDS.110 | -
rxn01275_c0: ATP:D-Gluconate 6-phosphotransferase | ATP + GLCN → ADP + H+ + 6-Phospho-D-gluconate | cytosol_0 | 2.7.1.12 | Limosilactobacillus_ingluviei_MAG_01__testmultiplegenomes.RAST.CDS.1087 or Limosilactobacillus_ingluviei_MAG_01__testmultiplegenomes.RAST.CDS.1195 | -
rxn01986_c0: 2-Deoxy-D-ribose 1-phosphate 1,5-phosphomutase | deoxyribose-1-phosphate ⇌ deoxyribose-5-phosphate | cytosol_0 | 5.4.2.7 | Limosilactobacillus_ingluviei_MAG_01__testmultiplegenomes.RAST.CDS.827 | -
rxn00784_c0: 2 deoxy D ribose 5 phosphate acetaldehyde lyase D glyceraldehyde 3 phosphate forming | deoxyribose-5-phosphate ⇌ Acetaldehyde + Glyceraldehyde3-phosphate | cytosol_0 | 4.1.2.4 | Limosilactobacillus_ingluviei_MAG_01__testmultiplegenomes.RAST.CDS.828 | -
rxn01333_c0: sedoheptulose 7 phosphate D glyceraldehyde 3 phosphate glyceronetransferase | Glyceraldehyde3-phosphate + Sedoheptulose7-phosphate ⇌ D-fructose-6-phosphate + D-Erythrose4-phosphate | cytosol_0 | 2.2.1.2 | Limosilactobacillus_ingluviei_MAG_01__testmultiplegenomes.RAST.CDS.1059 | -
rxn01200_c0: Sedoheptulose 7 phosphate D glyceraldehyde 3 phosphate glycolaldehyde transferase | Glyceraldehyde3-phosphate + Sedoheptulose7-phosphate ⇌ ribose-5-phosphate + D-Xylulose5-phosphate | cytosol_0 | 2.2.1.1 | Limosilactobacillus_ingluviei_MAG_01__testmultiplegenomes.RAST.CDS.1060 | -
rxn00777_c0: D ribose 5 phosphate aldose ketose isomerase | ribose-5-phosphate ⇌ D-Ribulose5-phosphate | cytosol_0 | 5.3.1.6 | Limosilactobacillus_ingluviei_MAG_01__testmultiplegenomes.RAST.CDS.1100 | -
rxn01116_c0: D-Ribulose-5-phosphate 3-epimerase | D-Ribulose5-phosphate ⇌ D-Xylulose5-phosphate | cytosol_0 | 5.1.3.1 | Limosilactobacillus_ingluviei_MAG_01__testmultiplegenomes.RAST.CDS.785 | -
rxn00770_c0: ATP D ribose 5 phosphate diphosphotransferase | ATP + ribose-5-phosphate ⇌ AMP + H+ + PRPP | cytosol_0 | 2.7.6.1 | Limosilactobacillus_ingluviei_MAG_01__testmultiplegenomes.RAST.CDS.65 | -
rxn00778_c0: D-Ribose 1,5-phosphomutase | Ribose 1-phosphate ⇌ ribose-5-phosphate | cytosol_0 | 5.4.2.2, 5.4.2.7 | Limosilactobacillus_ingluviei_MAG_01__testmultiplegenomes.RAST.CDS.827 | -